Reactions with no subsystem in an organism or community that the file does not name (part 2 of 12)
Subsystem of community_ESG (SophiaSantos/DesignOptimizationMicrobialCommunities), a genome-scale metabolic model of an organism or community that the file does not name. It holds 1511 reactions.

reaction | equation | compartment | EC | gene rule | PMID
R02972__cytop_damyloliticus: N-((R)-Pantothenoyl)-L-cysteine => Pantetheine + CO2 (damyloliticus) | N-((R)-Pantothenoyl)-L-cysteine (damyloliticus) => Pantetheine (damyloliticus) + CO2 (damyloliticus) | cytoplasmic (damyloliticus) | - | - | -
R02971__cytop_damyloliticus: ATP + Pantetheine <=> ADP + Pantetheine 4'-phosphate (damyloliticus) | Pantetheine (damyloliticus) + ATP (damyloliticus) <=> ADP (damyloliticus) + Pantetheine 4'-phosphate (damyloliticus) | cytoplasmic (damyloliticus) | - | - | -
R03035__cytop_damyloliticus: ATP + Pantetheine 4'-phosphate => Diphosphate + Dephospho-CoA (damyloliticus) | ATP (damyloliticus) + Pantetheine 4'-phosphate (damyloliticus) => Diphosphate (damyloliticus) + Dephospho-CoA (damyloliticus) | cytoplasmic (damyloliticus) | - | - | -
R00130__cytop_damyloliticus: ATP + Dephospho-CoA => ADP + CoA (damyloliticus) | Dephospho-CoA (damyloliticus) + ATP (damyloliticus) => ADP (damyloliticus) + CoA (damyloliticus) | cytoplasmic (damyloliticus) | - | - | -
R00405__cytop_damyloliticus: ATP + Succinate + CoA <=> ADP + Orthophosphate + Succinyl-CoA (damyloliticus) | Succinate (damyloliticus) + CoA (damyloliticus) + ATP (damyloliticus) <=> Succinyl-CoA (damyloliticus) + ADP (damyloliticus) + Orthophosphate (damyloliticus) | cytoplasmic (damyloliticus) | - | - | -
R02297__cytop_damyloliticus: Orthophosphate + Xanthosine <=> alpha-D-Ribose 1-phosphate + Xanthine (damyloliticus) | Xanthosine (damyloliticus) + Orthophosphate (damyloliticus) <=> alpha-D-Ribose 1-phosphate (damyloliticus) + Xanthine (damyloliticus) | cytoplasmic (damyloliticus) | - | - | -
R01876__cytop_damyloliticus: Uridine + Orthophosphate <=> Uracil + alpha-D-Ribose 1-phosphate (damyloliticus) | Uridine (damyloliticus) + Orthophosphate (damyloliticus) <=> alpha-D-Ribose 1-phosphate (damyloliticus) + Uracil (damyloliticus) | cytoplasmic (damyloliticus) | - | - | -
R02294__cytop_damyloliticus: Orthophosphate + Nicotinamide-beta-riboside <=> alpha-D-Ribose 1-phosphate + H+ + Nicotinamide (damyloliticus) | Nicotinamide-beta-riboside (damyloliticus) + Orthophosphate (damyloliticus) <=> Nicotinamide (damyloliticus) + alpha-D-Ribose 1-phosphate (damyloliticus) + H+ (damyloliticus) | cytoplasmic (damyloliticus) | - | - | -
R04439__cytop_damyloliticus: (S)-2-Acetolactate + NADPH + H+ <=> NADP+ + (R)-2,3-Dihydroxy-3-methylbutanoate (damyloliticus) | NADPH (damyloliticus) + (S)-2-Acetolactate (damyloliticus) + H+ (damyloliticus) <=> NADP+ (damyloliticus) + (R)-2,3-Dihydroxy-3-methylbutanoate (damyloliticus) | cytoplasmic (damyloliticus) | - | - | -
R04441__cytop_damyloliticus: (R)-2,3-Dihydroxy-3-methylbutanoate => 3-Methyl-2-oxobutanoic acid + H2O (damyloliticus) | (R)-2,3-Dihydroxy-3-methylbutanoate (damyloliticus) => H2O (damyloliticus) + 3-Methyl-2-oxobutanoic acid (damyloliticus) | cytoplasmic (damyloliticus) | - | - | -
R01216__cytop_damyloliticus: 2-Dehydropantoate <=> 3-Methyl-2-oxobutanoic acid + Formaldehyde (damyloliticus) | 2-Dehydropantoate (damyloliticus) <=> Formaldehyde (damyloliticus) + 3-Methyl-2-oxobutanoic acid (damyloliticus) | cytoplasmic (damyloliticus) | - | - | -
R01434__cytop_damyloliticus: NADH + Ammonia + H+ + 3-Methyl-2-oxobutanoic acid <=> H2O + NAD+ + L-Valine (damyloliticus) | Ammonia (damyloliticus) + NADH (damyloliticus) + 3-Methyl-2-oxobutanoic acid (damyloliticus) + H+ (damyloliticus) <=> L-Valine (damyloliticus) + NAD+ (damyloliticus) + H2O (damyloliticus) | cytoplasmic (damyloliticus) | - | - | -
R03815__cytop_damyloliticus: Dihydrolipoylprotein + NAD+ => Lipoylprotein + NADH + H+ (damyloliticus) | NAD+ (damyloliticus) + Dihydrolipoylprotein (damyloliticus) => Lipoylprotein (damyloliticus) + NADH (damyloliticus) + H+ (damyloliticus) | cytoplasmic (damyloliticus) | - | - | -
R00203__cytop_damyloliticus: Methylglyoxal + NAD+ + H2O <=> Pyruvate + NADH + H+ (damyloliticus) | Methylglyoxal (damyloliticus) + NAD+ (damyloliticus) + H2O (damyloliticus) <=> NADH (damyloliticus) + Pyruvate (damyloliticus) + H+ (damyloliticus) | cytoplasmic (damyloliticus) | - | - | -
R00248__cytop_damyloliticus: L-Glutamate + NADP+ + H2O <=> 2-Oxoglutarate + Ammonia + NADPH + H+ (damyloliticus) | NADP+ (damyloliticus) + L-Glutamate (damyloliticus) + H2O (damyloliticus) <=> NADPH (damyloliticus) + Ammonia (damyloliticus) + 2-Oxoglutarate (damyloliticus) + H+ (damyloliticus) | cytoplasmic (damyloliticus) | - | - | -
R01090__cytop_damyloliticus: L-Glutamate + 4-Methyl-2-oxopentanoate <=> 2-Oxoglutarate + L-Leucine (damyloliticus) | 4-Methyl-2-oxopentanoate (damyloliticus) + L-Glutamate (damyloliticus) <=> L-Leucine (damyloliticus) + 2-Oxoglutarate (damyloliticus) | cytoplasmic (damyloliticus) | - | - | -
R00355__cytop_damyloliticus: L-Aspartate + 2-Oxoglutarate <=> Oxaloacetate + L-Glutamate (damyloliticus) | L-Aspartate (damyloliticus) + 2-Oxoglutarate (damyloliticus) <=> Oxaloacetate (damyloliticus) + L-Glutamate (damyloliticus) | cytoplasmic (damyloliticus) | - | - | -
R05578__cytop_damyloliticus: ATP + H2O + tRNA(Glu) + L-Glutamate => Diphosphate + L-Glutamyl-tRNA(Glu) + AMP (damyloliticus) | ATP (damyloliticus) + H2O (damyloliticus) + tRNA(Glu) (damyloliticus) + L-Glutamate (damyloliticus) => Diphosphate (damyloliticus) + L-Glutamyl-tRNA(Glu) (damyloliticus) + AMP (damyloliticus) | cytoplasmic (damyloliticus) | - | - | -
e_Protein__cytop_damyloliticus: 0.1510297068141267 L-Histidyl-tRNA(His) + 0.6319169210638869 L-Glutamyl-tRNA(Glu) + 0.3993637467418142 L-Prolyl-tRNA(Pro) + 0.3104230523034746 L-Asparaginyl-tRNA(Asn) + 0.661145637276239 Glycyl-tRNA(Gly) + 0.09651198839696089 L-Tryptophanyl-tRNA(Trp) + 0.5769370015620378 L-Seryl-tRNA(Ser) + 0.7616413588316605 L-Valyl-tRNA(Val) + 0.7725801178358316 L-Isoleucyl-tRNA(Ile) + 0.5846403529734258 L-Alanyl-tRNA + 0.9677610330249419 L-Leucyl-tRNA + 0.5430862745028529 L-Arginyl-tRNA(Arg) + 0.5134833955076619 L-Lysyl-tRNA + 0.2920670663689101 L-Phenylalanyl-tRNA(Phe) + 0.4016527425897695 L-Aspartyl-tRNA(Asp) + 0.20781441150378668 L-Methionyl-tRNA + 0.06638087959070332 L-Cysteinyl-tRNA(Cys) + 0.4076613566906521 L-Tyrosyl-tRNA(Tyr) + 0.43057332474566606 L-Threonyl-tRNA(Thr) + 0.15270243454917093 Glutaminyl-tRNA => 0.1510297068141267 tRNA(His) + 0.06638087959070332 tRNA(Cys) + 0.4076613566906521 tRNA(Tyr) + 0.5430862745028529 tRNA(Arg) + 0.7725801178358316 tRNA(Ile) + 0.5769370015620378 tRNA(Ser) + 0.15270243454917093 tRNA(Gln) + 1 e-Protein + 0.20781441150378668 tRNA(Met) + 0.661145637276239 tRNA(Gly) + 8.929372802873573 H2O + 0.3104230523034746 tRNA(Asn) + 0.2920670663689101 tRNA(Phe) + 0.43057332474566606 tRNA(Thr) + 0.7616413588316605 tRNA(Val) + 0.9677610330249419 tRNA(Leu) + 0.3993637467418142 tRNA(Pro) + 0.09651198839696089 tRNA(Trp) + 0.5846403529734258 tRNA(ala) + 0.6319169210638869 tRNA(Glu) + 0.4016527425897695 tRNA(Asp) + 0.5134833955076619 tRNA(Lys) (damyloliticus) | 0.513483 L-Lysyl-tRNA (damyloliticus) + 0.15103 L-Histidyl-tRNA(His) (damyloliticus) + 0.401653 L-Aspartyl-tRNA(Asp) (damyloliticus) + 0.77258 L-Isoleucyl-tRNA(Ile) (damyloliticus) + 0.631917 L-Glutamyl-tRNA(Glu) (damyloliticus) + 0.543086 L-Arginyl-tRNA(Arg) (damyloliticus) + 0.0663809 L-Cysteinyl-tRNA(Cys) (damyloliticus) + 0.967761 L-Leucyl-tRNA (damyloliticus) + 0.292067 L-Phenylalanyl-tRNA(Phe) (damyloliticus) + 0.407661 L-Tyrosyl-tRNA(Tyr) (damyloliticus) + 0.096512 L-Tryptophanyl-tRNA(Trp) (damyloliticus) + 0.207814 L-Methionyl-tRNA (damyloliticus) + 0.152702 Glutaminyl-tRNA (damyloliticus) + 0.58464 L-Alanyl-tRNA (damyloliticus) + 0.310423 L-Asparaginyl-tRNA(Asn) (damyloliticus) + 0.661146 Glycyl-tRNA(Gly) (damyloliticus) + 0.761641 L-Valyl-tRNA(Val) (damyloliticus) + 0.399364 L-Prolyl-tRNA(Pro) (damyloliticus) + 0.576937 L-Seryl-tRNA(Ser) (damyloliticus) + 0.430573 L-Threonyl-tRNA(Thr) (damyloliticus) => 0.576937 tRNA(Ser) (damyloliticus) + 8.92937 H2O (damyloliticus) + 0.401653 tRNA(Asp) (damyloliticus) + 0.207814 tRNA(Met) (damyloliticus) + 0.513483 tRNA(Lys) (damyloliticus) + 0.310423 tRNA(Asn) (damyloliticus) + 0.0663809 tRNA(Cys) (damyloliticus) + 0.761641 tRNA(Val) (damyloliticus) + 0.096512 tRNA(Trp) (damyloliticus) + 0.430573 tRNA(Thr) (damyloliticus) + 0.661146 tRNA(Gly) (damyloliticus) + 0.15103 tRNA(His) (damyloliticus) + 0.407661 tRNA(Tyr) (damyloliticus) + 0.399364 tRNA(Pro) (damyloliticus) + 0.58464 tRNA(Ala) (damyloliticus) + 0.292067 tRNA(Phe) (damyloliticus) + 0.543086 tRNA(Arg) (damyloliticus) + 0.631917 tRNA(Glu) (damyloliticus) + 0.967761 tRNA(Leu) (damyloliticus) + 0.77258 tRNA(Ile) (damyloliticus) + 0.152702 tRNA(Gln) (damyloliticus) + e-Protein (damyloliticus) | cytoplasmic (damyloliticus) | - | - | -
R03038__cytop_damyloliticus: ATP + H2O + tRNA(Ala) + L-Alanine => Diphosphate + AMP + L-Alanyl-tRNA (damyloliticus) | L-Alanine (damyloliticus) + tRNA(Ala) (damyloliticus) + ATP (damyloliticus) + H2O (damyloliticus) => L-Alanyl-tRNA (damyloliticus) + Diphosphate (damyloliticus) + AMP (damyloliticus) | cytoplasmic (damyloliticus) | - | - | -
R03646__cytop_damyloliticus: ATP + H2O + tRNA(Arg) + L-Arginine => Diphosphate + AMP + L-Arginyl-tRNA(Arg) (damyloliticus) | ATP (damyloliticus) + L-Arginine (damyloliticus) + H2O (damyloliticus) + tRNA(Arg) (damyloliticus) => Diphosphate (damyloliticus) + L-Arginyl-tRNA(Arg) (damyloliticus) + AMP (damyloliticus) | cytoplasmic (damyloliticus) | - | - | -
R03648__cytop_damyloliticus: ATP + H2O + tRNA(Asn) + L-Asparagine => Diphosphate + AMP + L-Asparaginyl-tRNA(Asn) (damyloliticus) | tRNA(Asn) (damyloliticus) + L-Asparagine (damyloliticus) + ATP (damyloliticus) + H2O (damyloliticus) => Diphosphate (damyloliticus) + L-Asparaginyl-tRNA(Asn) (damyloliticus) + AMP (damyloliticus) | cytoplasmic (damyloliticus) | - | - | -
R05577__cytop_damyloliticus: ATP + H2O + tRNA(Asp) + L-Aspartate => Diphosphate + L-Aspartyl-tRNA(Asp) + AMP (damyloliticus) | tRNA(Asp) (damyloliticus) + L-Aspartate (damyloliticus) + ATP (damyloliticus) + H2O (damyloliticus) => Diphosphate (damyloliticus) + L-Aspartyl-tRNA(Asp) (damyloliticus) + AMP (damyloliticus) | cytoplasmic (damyloliticus) | - | - | -
R03650__cytop_damyloliticus: ATP + H2O + tRNA(Cys) + L-Cysteine => Diphosphate + AMP + L-Cysteinyl-tRNA(Cys) (damyloliticus) | L-Cysteine (damyloliticus) + tRNA(Cys) (damyloliticus) + ATP (damyloliticus) + H2O (damyloliticus) => Diphosphate (damyloliticus) + L-Cysteinyl-tRNA(Cys) (damyloliticus) + AMP (damyloliticus) | cytoplasmic (damyloliticus) | - | - | -
R03652__cytop_damyloliticus: ATP + H2O + tRNA(Gln) + L-Glutamine => Diphosphate + AMP + Glutaminyl-tRNA (damyloliticus) | L-Glutamine (damyloliticus) + ATP (damyloliticus) + H2O (damyloliticus) + tRNA(Gln) (damyloliticus) => Glutaminyl-tRNA (damyloliticus) + Diphosphate (damyloliticus) + AMP (damyloliticus) | cytoplasmic (damyloliticus) | - | - | -
R03654__cytop_damyloliticus: ATP + H2O + tRNA(Gly) + Glycine => Diphosphate + AMP + Glycyl-tRNA(Gly) (damyloliticus) | Glycine (damyloliticus) + tRNA(Gly) (damyloliticus) + ATP (damyloliticus) + H2O (damyloliticus) => Diphosphate (damyloliticus) + Glycyl-tRNA(Gly) (damyloliticus) + AMP (damyloliticus) | cytoplasmic (damyloliticus) | - | - | -
R03655__cytop_damyloliticus: ATP + H2O + tRNA(His) + L-Histidine => Diphosphate + L-Histidyl-tRNA(His) + AMP (damyloliticus) | L-Histidine (damyloliticus) + tRNA(His) (damyloliticus) + ATP (damyloliticus) + H2O (damyloliticus) => Diphosphate (damyloliticus) + L-Histidyl-tRNA(His) (damyloliticus) + AMP (damyloliticus) | cytoplasmic (damyloliticus) | - | - | -
R03656__cytop_damyloliticus: ATP + H2O + tRNA(Ile) + L-Isoleucine => Diphosphate + AMP + L-Isoleucyl-tRNA(Ile) (damyloliticus) | L-Isoleucine (damyloliticus) + ATP (damyloliticus) + H2O (damyloliticus) + tRNA(Ile) (damyloliticus) => Diphosphate (damyloliticus) + L-Isoleucyl-tRNA(Ile) (damyloliticus) + AMP (damyloliticus) | cytoplasmic (damyloliticus) | - | - | -
R03657__cytop_damyloliticus: ATP + H2O + tRNA(Leu) + L-Leucine => Diphosphate + AMP + L-Leucyl-tRNA (damyloliticus) | L-Leucine (damyloliticus) + ATP (damyloliticus) + H2O (damyloliticus) + tRNA(Leu) (damyloliticus) => Diphosphate (damyloliticus) + AMP (damyloliticus) + L-Leucyl-tRNA (damyloliticus) | cytoplasmic (damyloliticus) | - | - | -
R03658__cytop_damyloliticus: ATP + H2O + tRNA(Lys) + L-Lysine => Diphosphate + AMP + L-Lysyl-tRNA (damyloliticus) | tRNA(Lys) (damyloliticus) + L-Lysine (damyloliticus) + ATP (damyloliticus) + H2O (damyloliticus) => L-Lysyl-tRNA (damyloliticus) + Diphosphate (damyloliticus) + AMP (damyloliticus) | cytoplasmic (damyloliticus) | - | - | -
R03659__cytop_damyloliticus: ATP + H2O + tRNA(Met) + L-Methionine => Diphosphate + AMP + L-Methionyl-tRNA (damyloliticus) | tRNA(Met) (damyloliticus) + L-Methionine (damyloliticus) + ATP (damyloliticus) + H2O (damyloliticus) => Diphosphate (damyloliticus) + AMP (damyloliticus) + L-Methionyl-tRNA (damyloliticus) | cytoplasmic (damyloliticus) | - | - | -
R03660__cytop_damyloliticus: ATP + H2O + tRNA(Phe) + L-Phenylalanine => Diphosphate + AMP + L-Phenylalanyl-tRNA(Phe) (damyloliticus) | L-Phenylalanine (damyloliticus) + ATP (damyloliticus) + H2O (damyloliticus) + tRNA(Phe) (damyloliticus) => Diphosphate (damyloliticus) + AMP (damyloliticus) + L-Phenylalanyl-tRNA(Phe) (damyloliticus) | cytoplasmic (damyloliticus) | - | - | -
R03661__cytop_damyloliticus: ATP + H2O + tRNA(Pro) + L-Proline => Diphosphate + AMP + L-Prolyl-tRNA(Pro) (damyloliticus) | tRNA(Pro) (damyloliticus) + ATP (damyloliticus) + H2O (damyloliticus) + L-Proline (damyloliticus) => Diphosphate (damyloliticus) + AMP (damyloliticus) + L-Prolyl-tRNA(Pro) (damyloliticus) | cytoplasmic (damyloliticus) | - | - | -
R03662__cytop_damyloliticus: ATP + H2O + tRNA(Ser) + L-Serine => Diphosphate + AMP + L-Seryl-tRNA(Ser) (damyloliticus) | L-Serine (damyloliticus) + tRNA(Ser) (damyloliticus) + ATP (damyloliticus) + H2O (damyloliticus) => Diphosphate (damyloliticus) + AMP (damyloliticus) + L-Seryl-tRNA(Ser) (damyloliticus) | cytoplasmic (damyloliticus) | - | - | -
R03663__cytop_damyloliticus: ATP + H2O + tRNA(Thr) + L-Threonine => Diphosphate + L-Threonyl-tRNA(Thr) + AMP (damyloliticus) | L-Threonine (damyloliticus) + tRNA(Thr) (damyloliticus) + ATP (damyloliticus) + H2O (damyloliticus) => Diphosphate (damyloliticus) + AMP (damyloliticus) + L-Threonyl-tRNA(Thr) (damyloliticus) | cytoplasmic (damyloliticus) | - | - | -
R03664__cytop_damyloliticus: ATP + H2O + tRNA(Trp) + L-Tryptophan => Diphosphate + AMP + L-Tryptophanyl-tRNA(Trp) (damyloliticus) | L-Tryptophan (damyloliticus) + tRNA(Trp) (damyloliticus) + ATP (damyloliticus) + H2O (damyloliticus) => Diphosphate (damyloliticus) + AMP (damyloliticus) + L-Tryptophanyl-tRNA(Trp) (damyloliticus) | cytoplasmic (damyloliticus) | - | - | -
R02918__cytop_damyloliticus: ATP + H2O + L-Tyrosine + tRNA(Tyr) => Diphosphate + AMP + L-Tyrosyl-tRNA(Tyr) (damyloliticus) | tRNA(Tyr) (damyloliticus) + ATP (damyloliticus) + H2O (damyloliticus) + L-Tyrosine (damyloliticus) => Diphosphate (damyloliticus) + AMP (damyloliticus) + L-Tyrosyl-tRNA(Tyr) (damyloliticus) | cytoplasmic (damyloliticus) | - | - | -
R03665__cytop_damyloliticus: ATP + H2O + tRNA(Val) + L-Valine => Diphosphate + AMP + L-Valyl-tRNA(Val) (damyloliticus) | tRNA(Val) (damyloliticus) + L-Valine (damyloliticus) + ATP (damyloliticus) + H2O (damyloliticus) => Diphosphate (damyloliticus) + L-Valyl-tRNA(Val) (damyloliticus) + AMP (damyloliticus) | cytoplasmic (damyloliticus) | - | - | -
R00494__cytop_damyloliticus: Glutathione + H2O <=> Cys-Gly + L-Glutamate (damyloliticus) | H2O (damyloliticus) + Glutathione (damyloliticus) <=> Cys-Gly (damyloliticus) + L-Glutamate (damyloliticus) | cytoplasmic (damyloliticus) | - | - | -
R00899__cytop_damyloliticus: Cys-Gly + H2O <=> L-Cysteine + Glycine (damyloliticus) | Cys-Gly (damyloliticus) + H2O (damyloliticus) <=> L-Cysteine (damyloliticus) + Glycine (damyloliticus) | cytoplasmic (damyloliticus) | - | - | -
R00891__cytop_damyloliticus: L-Serine + Hydrogen sulfide <=> L-Cysteine + H2O (damyloliticus) | L-Serine (damyloliticus) + Hydrogen sulfide (damyloliticus) <=> L-Cysteine (damyloliticus) + H2O (damyloliticus) | cytoplasmic (damyloliticus) | - | - | -
R04144__cytop_damyloliticus: ATP + 5-Phosphoribosylamine + Glycine => ADP + Orthophosphate + 5'-Phosphoribosylglycinamide (damyloliticus) | 5-Phosphoribosylamine (damyloliticus) + Glycine (damyloliticus) + ATP (damyloliticus) => ADP (damyloliticus) + 5'-Phosphoribosylglycinamide (damyloliticus) + Orthophosphate (damyloliticus) | cytoplasmic (damyloliticus) | - | - | -
R04325__cytop_damyloliticus: 10-Formyltetrahydrofolate + 5'-Phosphoribosylglycinamide => Tetrahydrofolate + 5'-Phosphoribosyl-N-formylglycinamide (damyloliticus) | 5'-Phosphoribosylglycinamide (damyloliticus) + 10-Formyltetrahydrofolate (damyloliticus) => Tetrahydrofolate (damyloliticus) + 5'-Phosphoribosyl-N-formylglycinamide (damyloliticus) | cytoplasmic (damyloliticus) | - | - | -
R04463__cytop_damyloliticus: ATP + 5'-Phosphoribosyl-N-formylglycinamide + L-Glutamine + H2O => ADP + Orthophosphate + 2-(Formamido)-N1-(5'-phosphoribosyl)acetamidine + L-Glutamate (damyloliticus) | L-Glutamine (damyloliticus) + 5'-Phosphoribosyl-N-formylglycinamide (damyloliticus) + ATP (damyloliticus) + H2O (damyloliticus) => ADP (damyloliticus) + Orthophosphate (damyloliticus) + L-Glutamate (damyloliticus) + 2-(Formamido)-N1-(5'-phosphoribosyl)acetamidine (damyloliticus) | cytoplasmic (damyloliticus) | - | - | -
R04208__cytop_damyloliticus: ATP + 2-(Formamido)-N1-(5'-phosphoribosyl)acetamidine <=> ADP + Orthophosphate + Aminoimidazole ribotide (damyloliticus) | ATP (damyloliticus) + 2-(Formamido)-N1-(5'-phosphoribosyl)acetamidine (damyloliticus) <=> ADP (damyloliticus) + Orthophosphate (damyloliticus) + Aminoimidazole ribotide (damyloliticus) | cytoplasmic (damyloliticus) | - | - | -
R03472__cytop_damyloliticus: Aminoimidazole ribotide + S-Adenosyl-L-methionine => 4-Amino-2-methyl-5-(phosphooxymethyl)pyrimidine + 5'-Deoxyadenosine + L-Methionine + Formate + CO (damyloliticus) | S-Adenosyl-L-methionine (damyloliticus) + Aminoimidazole ribotide (damyloliticus) => 5'-Deoxyadenosine (damyloliticus) + L-Methionine (damyloliticus) + CO (damyloliticus) + 4-Amino-2-methyl-5-(phosphooxymethyl)pyrimidine (damyloliticus) + Formate (damyloliticus) | cytoplasmic (damyloliticus) | - | - | -
R04509__cytop_damyloliticus: ATP + 4-Amino-2-methyl-5-(phosphooxymethyl)pyrimidine <=> ADP + 4-Amino-5-hydroxymethyl-2-methylpyrimidine diphosphate (damyloliticus) | ATP (damyloliticus) + 4-Amino-2-methyl-5-(phosphooxymethyl)pyrimidine (damyloliticus) <=> 4-Amino-5-hydroxymethyl-2-methylpyrimidine diphosphate (damyloliticus) + ADP (damyloliticus) | cytoplasmic (damyloliticus) | - | - | -
R10712__cytop_damyloliticus: H+ + 4-Amino-5-hydroxymethyl-2-methylpyrimidine diphosphate + 2-(2-Carboxy-4-methylthiazol-5-yl)ethyl phosphate => Diphosphate + CO2 + Thiamin monophosphate (damyloliticus) | 4-Amino-5-hydroxymethyl-2-methylpyrimidine diphosphate (damyloliticus) + 2-(2-Carboxy-4-methylthiazol-5-yl)ethyl phosphate (damyloliticus) + H+ (damyloliticus) => Diphosphate (damyloliticus) + Thiamin monophosphate (damyloliticus) + CO2 (damyloliticus) | cytoplasmic (damyloliticus) | - | - | -
R00615__cytop_damyloliticus: Thiamin diphosphate + H2O <=> Thiamin monophosphate + Orthophosphate (damyloliticus) | Thiamin diphosphate (damyloliticus) + H2O (damyloliticus) <=> Thiamin monophosphate (damyloliticus) + Orthophosphate (damyloliticus) | cytoplasmic (damyloliticus) | - | - | -
R02111__cytop_damyloliticus: 5 Orthophosphate + Starch => 5 D-Glucose 1-phosphate + Amylose (damyloliticus) | 5 Orthophosphate (damyloliticus) + Starch (damyloliticus) => Amylose (damyloliticus) + 5 D-Glucose 1-phosphate (damyloliticus) | cytoplasmic (damyloliticus) | - | - | -
R02110__cytop_damyloliticus: 2 D-Glucose + 2 Amylose <=> 2 H2O + Starch (damyloliticus) | 2 Amylose (damyloliticus) + 2 D-Glucose (damyloliticus) <=> 2 H2O (damyloliticus) + Starch (damyloliticus) | cytoplasmic (damyloliticus) | - | - | -
R00948__cytop_damyloliticus: ATP + D-Glucose 1-phosphate => Diphosphate + ADP-glucose (damyloliticus) | D-Glucose 1-phosphate (damyloliticus) + ATP (damyloliticus) => Diphosphate (damyloliticus) + ADP-glucose (damyloliticus) | cytoplasmic (damyloliticus) | - | - | -
R02421__cytop_damyloliticus: 3 ADP-glucose => 3 ADP + Amylose (damyloliticus) | 3 ADP-glucose (damyloliticus) => Amylose (damyloliticus) + 3 ADP (damyloliticus) | cytoplasmic (damyloliticus) | - | - | -
R00959__cytop_damyloliticus: D-Glucose 1-phosphate <=> alpha-D-Glucose 6-phosphate (damyloliticus) | D-Glucose 1-phosphate (damyloliticus) <=> alpha-D-Glucose 6-phosphate (damyloliticus) | cytoplasmic (damyloliticus) | - | - | -
R02739__cytop_damyloliticus: alpha-D-Glucose 6-phosphate <=> beta-D-Glucose 6-phosphate (damyloliticus) | alpha-D-Glucose 6-phosphate (damyloliticus) <=> beta-D-Glucose 6-phosphate (damyloliticus) | cytoplasmic (damyloliticus) | - | - | -
R03321__cytop_damyloliticus: beta-D-Glucose 6-phosphate <=> beta-D-Fructose 6-phosphate (damyloliticus) | beta-D-Glucose 6-phosphate (damyloliticus) <=> beta-D-Fructose 6-phosphate (damyloliticus) | cytoplasmic (damyloliticus) | - | - | -
R01819__cytop_damyloliticus: D-Mannose 6-phosphate <=> beta-D-Fructose 6-phosphate (damyloliticus) | D-Mannose 6-phosphate (damyloliticus) <=> beta-D-Fructose 6-phosphate (damyloliticus) | cytoplasmic (damyloliticus) | - | - | -
R09780__cytop_damyloliticus: D-arabino-Hex-3-ulose 6-phosphate <=> beta-D-Fructose 6-phosphate (damyloliticus) | D-arabino-Hex-3-ulose 6-phosphate (damyloliticus) <=> beta-D-Fructose 6-phosphate (damyloliticus) | cytoplasmic (damyloliticus) | - | - | -
R02740__cytop_damyloliticus: alpha-D-Glucose 6-phosphate <=> beta-D-Fructose 6-phosphate (damyloliticus) | alpha-D-Glucose 6-phosphate (damyloliticus) <=> beta-D-Fructose 6-phosphate (damyloliticus) | cytoplasmic (damyloliticus) | - | - | -
R01830__cytop_damyloliticus: beta-D-Fructose 6-phosphate + D-Glyceraldehyde 3-phosphate <=> D-Erythrose 4-phosphate + D-Xylulose 5-phosphate (damyloliticus) | D-Glyceraldehyde 3-phosphate (damyloliticus) + beta-D-Fructose 6-phosphate (damyloliticus) <=> D-Erythrose 4-phosphate (damyloliticus) + D-Xylulose 5-phosphate (damyloliticus) | cytoplasmic (damyloliticus) | - | - | -
R01829__cytop_damyloliticus: Sedoheptulose 1,7-bisphosphate <=> Glycerone phosphate + D-Erythrose 4-phosphate (damyloliticus) | Sedoheptulose 1,7-bisphosphate (damyloliticus) <=> D-Erythrose 4-phosphate (damyloliticus) + Glycerone phosphate (damyloliticus) | cytoplasmic (damyloliticus) | - | - | -
R01068__cytop_damyloliticus: D-Fructose 1,6-bisphosphate <=> Glycerone phosphate + D-Glyceraldehyde 3-phosphate (damyloliticus) | D-Fructose 1,6-bisphosphate (damyloliticus) <=> D-Glyceraldehyde 3-phosphate (damyloliticus) + Glycerone phosphate (damyloliticus) | cytoplasmic (damyloliticus) | - | - | -
R01070__cytop_damyloliticus: beta-D-Fructose 1,6-bisphosphate <=> Glycerone phosphate + D-Glyceraldehyde 3-phosphate (damyloliticus) | beta-D-Fructose 1,6-bisphosphate (damyloliticus) <=> D-Glyceraldehyde 3-phosphate (damyloliticus) + Glycerone phosphate (damyloliticus) | cytoplasmic (damyloliticus) | - | - | -
R02568__cytop_damyloliticus: D-Fructose 1-phosphate <=> Glycerone phosphate + D-Glyceraldehyde (damyloliticus) | D-Fructose 1-phosphate (damyloliticus) <=> D-Glyceraldehyde (damyloliticus) + Glycerone phosphate (damyloliticus) | cytoplasmic (damyloliticus) | - | - | -
R01015__cytop_damyloliticus: D-Glyceraldehyde 3-phosphate <=> Glycerone phosphate (damyloliticus) | D-Glyceraldehyde 3-phosphate (damyloliticus) <=> Glycerone phosphate (damyloliticus) | cytoplasmic (damyloliticus) | - | - | -
R01641__cytop_damyloliticus: Sedoheptulose 7-phosphate + D-Glyceraldehyde 3-phosphate <=> D-Ribose 5-phosphate + D-Xylulose 5-phosphate (damyloliticus) | D-Glyceraldehyde 3-phosphate (damyloliticus) + Sedoheptulose 7-phosphate (damyloliticus) <=> D-Ribose 5-phosphate (damyloliticus) + D-Xylulose 5-phosphate (damyloliticus) | cytoplasmic (damyloliticus) | - | - | -
R10088__cytop_damyloliticus: D-Ribose 5-phosphate + D-Glyceraldehyde 3-phosphate + Ammonia => Pyridoxal phosphate + 4 H2O + Orthophosphate (damyloliticus) | D-Ribose 5-phosphate (damyloliticus) + D-Glyceraldehyde 3-phosphate (damyloliticus) + Ammonia (damyloliticus) => Pyridoxal phosphate (damyloliticus) + Orthophosphate (damyloliticus) + 4 H2O (damyloliticus) | cytoplasmic (damyloliticus) | - | - | -
R10838__cytop_damyloliticus: UMP + Orthophosphate <=> Uracil + D-Ribose 1,5-bisphosphate (damyloliticus) | Orthophosphate (damyloliticus) + UMP (damyloliticus) <=> Uracil (damyloliticus) + D-Ribose 1,5-bisphosphate (damyloliticus) | cytoplasmic (damyloliticus) | - | - | -
R10555__cytop_damyloliticus: D-Ribose 1,5-bisphosphate <=> D-Ribulose 1,5-bisphosphate (damyloliticus) | D-Ribose 1,5-bisphosphate (damyloliticus) <=> D-Ribulose 1,5-bisphosphate (damyloliticus) | cytoplasmic (damyloliticus) | - | - | -
R03140__cytop_damyloliticus: 2 H2O + D-Ribulose 1,5-bisphosphate => 4 H+ + 3-Phospho-D-glycerate + 2-Phosphoglycolate (damyloliticus) | D-Ribulose 1,5-bisphosphate (damyloliticus) + 2 H2O (damyloliticus) => 2-Phosphoglycolate (damyloliticus) + 3-Phospho-D-glycerate (damyloliticus) + 4 H+ (damyloliticus) | cytoplasmic (damyloliticus) | - | - | -
R01334__cytop_damyloliticus: 2-Phosphoglycolate + H2O => Glycolate + Orthophosphate (damyloliticus) | 2-Phosphoglycolate (damyloliticus) + H2O (damyloliticus) => Glycolate (damyloliticus) + Orthophosphate (damyloliticus) | cytoplasmic (damyloliticus) | - | - | -
R00717__cytop_damyloliticus: Glycolate + NAD+ <=> Glyoxylate + NADH + H+ (damyloliticus) | Glycolate (damyloliticus) + NAD+ (damyloliticus) <=> Glyoxylate (damyloliticus) + NADH (damyloliticus) + H+ (damyloliticus) | cytoplasmic (damyloliticus) | - | - | -
R00473__cytop_damyloliticus: L-Malyl-CoA <=> Acetyl-CoA + Glyoxylate (damyloliticus) | L-Malyl-CoA (damyloliticus) <=> Glyoxylate (damyloliticus) + Acetyl-CoA (damyloliticus) | cytoplasmic (damyloliticus) | - | - | -
R01978__cytop_damyloliticus: H2O + Acetoacetyl-CoA + Acetyl-CoA => CoA + (S)-3-Hydroxy-3-methylglutaryl-CoA (damyloliticus) | Acetoacetyl-CoA (damyloliticus) + H2O (damyloliticus) + Acetyl-CoA (damyloliticus) => (S)-3-Hydroxy-3-methylglutaryl-CoA (damyloliticus) + CoA (damyloliticus) | cytoplasmic (damyloliticus) | - | - | -
R02082__cytop_damyloliticus: (R)-Mevalonate + CoA + 2 NADP+ <=> (S)-3-Hydroxy-3-methylglutaryl-CoA + 2 NADPH + 2 H+ (damyloliticus) | (R)-Mevalonate (damyloliticus) + 2 NADP+ (damyloliticus) + CoA (damyloliticus) <=> (S)-3-Hydroxy-3-methylglutaryl-CoA (damyloliticus) + 2 NADPH (damyloliticus) + 2 H+ (damyloliticus) | cytoplasmic (damyloliticus) | - | - | -
R00575__cytop_damyloliticus: 2 ATP + H2O + L-Glutamine + H+ + HCO3- => Orthophosphate + 2 ADP + L-Glutamate + Carbamoyl phosphate (damyloliticus) | L-Glutamine (damyloliticus) + 2 ATP (damyloliticus) + H2O (damyloliticus) + HCO3- (damyloliticus) + H+ (damyloliticus) => 2 ADP (damyloliticus) + Orthophosphate (damyloliticus) + L-Glutamate (damyloliticus) + Carbamoyl phosphate (damyloliticus) | cytoplasmic (damyloliticus) | - | - | -
R01397__cytop_damyloliticus: Carbamoyl phosphate + L-Aspartate => Orthophosphate + N-Carbamoyl-L-aspartate (damyloliticus) | L-Aspartate (damyloliticus) + Carbamoyl phosphate (damyloliticus) => N-Carbamoyl-L-aspartate (damyloliticus) + Orthophosphate (damyloliticus) | cytoplasmic (damyloliticus) | - | - | -
R01993__cytop_damyloliticus: (S)-Dihydroorotate + H2O <=> N-Carbamoyl-L-aspartate (damyloliticus) | H2O (damyloliticus) + (S)-Dihydroorotate (damyloliticus) <=> N-Carbamoyl-L-aspartate (damyloliticus) | cytoplasmic (damyloliticus) | - | - | -
R02748__cytop_damyloliticus: Orthophosphate + Deoxyinosine => Hypoxanthine + 2-Deoxy-D-ribose 1-phosphate (damyloliticus) | Orthophosphate (damyloliticus) + Deoxyinosine (damyloliticus) => Hypoxanthine (damyloliticus) + 2-Deoxy-D-ribose 1-phosphate (damyloliticus) | cytoplasmic (damyloliticus) | - | - | -
R02484__cytop_damyloliticus: Uracil + 2-Deoxy-D-ribose 1-phosphate <=> Orthophosphate + Deoxyuridine (damyloliticus) | 2-Deoxy-D-ribose 1-phosphate (damyloliticus) + Uracil (damyloliticus) <=> Deoxyuridine (damyloliticus) + Orthophosphate (damyloliticus) | cytoplasmic (damyloliticus) | - | - | -
R02099__cytop_damyloliticus: ATP + Deoxyuridine <=> ADP + dUMP (damyloliticus) | Deoxyuridine (damyloliticus) + ATP (damyloliticus) <=> dUMP (damyloliticus) + ADP (damyloliticus) | cytoplasmic (damyloliticus) | - | - | -
R02098__cytop_damyloliticus: ADP + dUDP <=> ATP + dUMP (damyloliticus) | dUDP (damyloliticus) + ADP (damyloliticus) <=> dUMP (damyloliticus) + ATP (damyloliticus) | cytoplasmic (damyloliticus) | - | - | -
R07456__cytop_damyloliticus: Pyridoxal phosphate + L-Glutamate + Orthophosphate + 3 H2O => D-Glyceraldehyde 3-phosphate + D-Ribulose 5-phosphate + L-Glutamine (damyloliticus) | Pyridoxal phosphate (damyloliticus) + Orthophosphate (damyloliticus) + L-Glutamate (damyloliticus) + 3 H2O (damyloliticus) => D-Glyceraldehyde 3-phosphate (damyloliticus) + D-Ribulose 5-phosphate (damyloliticus) + L-Glutamine (damyloliticus) | cytoplasmic (damyloliticus) | - | - | -
R02722__cytop_damyloliticus: L-Serine + Indoleglycerol phosphate <=> L-Tryptophan + D-Glyceraldehyde 3-phosphate + H2O (damyloliticus) | L-Serine (damyloliticus) + Indoleglycerol phosphate (damyloliticus) <=> D-Glyceraldehyde 3-phosphate (damyloliticus) + L-Tryptophan (damyloliticus) + H2O (damyloliticus) | cytoplasmic (damyloliticus) | - | - | -
R02340__cytop_damyloliticus: Indoleglycerol phosphate <=> Indole + D-Glyceraldehyde 3-phosphate (damyloliticus) | Indoleglycerol phosphate (damyloliticus) <=> D-Glyceraldehyde 3-phosphate (damyloliticus) + Indole (damyloliticus) | cytoplasmic (damyloliticus) | - | - | -
R10089__cytop_damyloliticus: D-Ribose 5-phosphate + D-Glyceraldehyde 3-phosphate + L-Glutamine => Pyridoxal phosphate + L-Glutamate + 3 H2O + Orthophosphate (damyloliticus) | D-Ribose 5-phosphate (damyloliticus) + D-Glyceraldehyde 3-phosphate (damyloliticus) + L-Glutamine (damyloliticus) => Pyridoxal phosphate (damyloliticus) + Orthophosphate (damyloliticus) + L-Glutamate (damyloliticus) + 3 H2O (damyloliticus) | cytoplasmic (damyloliticus) | - | - | -
R00245__cytop_damyloliticus: NADH + L-Glutamate + H+ <=> H2O + NAD+ + L-Glutamate 5-semialdehyde (damyloliticus) | NADH (damyloliticus) + L-Glutamate (damyloliticus) + H+ (damyloliticus) <=> L-Glutamate 5-semialdehyde (damyloliticus) + NAD+ (damyloliticus) + H2O (damyloliticus) | cytoplasmic (damyloliticus) | - | - | -
R03314__cytop_damyloliticus: L-Glutamate 5-semialdehyde => (S)-1-Pyrroline-5-carboxylate + H2O (damyloliticus) | L-Glutamate 5-semialdehyde (damyloliticus) => (S)-1-Pyrroline-5-carboxylate (damyloliticus) + H2O (damyloliticus) | cytoplasmic (damyloliticus) | - | - | -
R12026__cytop_damyloliticus: NAD+ + Glycine + Hydrogen sulfide => 3 H2O + ADP-5-ethyl-4-methylthiazole-2-carboxylate + H+ + Nicotinamide (damyloliticus) | Glycine (damyloliticus) + NAD+ (damyloliticus) + Hydrogen sulfide (damyloliticus) => Nicotinamide (damyloliticus) + ADP-5-ethyl-4-methylthiazole-2-carboxylate (damyloliticus) + 3 H2O (damyloliticus) + H+ (damyloliticus) | cytoplasmic (damyloliticus) | - | - | -
R10711__cytop_damyloliticus: ADP-5-ethyl-4-methylthiazole-2-carboxylate + H2O => 2-(2-Carboxy-4-methylthiazol-5-yl)ethyl phosphate + AMP (damyloliticus) | ADP-5-ethyl-4-methylthiazole-2-carboxylate (damyloliticus) + H2O (damyloliticus) => AMP (damyloliticus) + 2-(2-Carboxy-4-methylthiazol-5-yl)ethyl phosphate (damyloliticus) | cytoplasmic (damyloliticus) | - | - | -
R00858__cytop_damyloliticus: 3 NADPH + 3 H+ + Sulfite => 3 H2O + 3 NADP+ + Hydrogen sulfide (damyloliticus) | 3 NADPH (damyloliticus) + Sulfite (damyloliticus) + 3 H+ (damyloliticus) => 3 NADP+ (damyloliticus) + 3 H2O (damyloliticus) + Hydrogen sulfide (damyloliticus) | cytoplasmic (damyloliticus) | - | - | -
R07274__cytop_damyloliticus: O-Phospho-L-serine + Hydrogen sulfide => L-Cysteine + Orthophosphate (damyloliticus) | O-Phospho-L-serine (damyloliticus) + Hydrogen sulfide (damyloliticus) => L-Cysteine (damyloliticus) + Orthophosphate (damyloliticus) | cytoplasmic (damyloliticus) | - | - | -
R00086__cytop_damyloliticus: Orthophosphate + ADP => ATP + H2O (damyloliticus) | ADP (damyloliticus) + Orthophosphate (damyloliticus) => ATP (damyloliticus) + H2O (damyloliticus) | cytoplasmic (damyloliticus) | - | - | -
R09668__cytop_damyloliticus: Orthophosphate + 5'-S-Methyl-5'-thioinosine => Hypoxanthine + S-Methyl-5-thio-D-ribose 1-phosphate (damyloliticus) | Orthophosphate (damyloliticus) + 5'-S-Methyl-5'-thioinosine (damyloliticus) => Hypoxanthine (damyloliticus) + S-Methyl-5-thio-D-ribose 1-phosphate (damyloliticus) | cytoplasmic (damyloliticus) | - | - | -
R01402__cytop_damyloliticus: 5'-Methylthioadenosine + Orthophosphate => Adenine + S-Methyl-5-thio-D-ribose 1-phosphate (damyloliticus) | S-Methyl-5-thio-D-ribose 1-phosphate (damyloliticus) + Adenine (damyloliticus) => Orthophosphate (damyloliticus) + 5'-Methylthioadenosine (damyloliticus) | cytoplasmic (damyloliticus) | - | - | -
R09660__cytop_damyloliticus: 5'-Methylthioadenosine + H2O => 5'-S-Methyl-5'-thioinosine + Ammonia (damyloliticus) | H2O (damyloliticus) + 5'-Methylthioadenosine (damyloliticus) => Ammonia (damyloliticus) + 5'-S-Methyl-5'-thioinosine (damyloliticus) | cytoplasmic (damyloliticus) | - | - | -
R01230__cytop_damyloliticus: ATP + Xanthosine 5'-phosphate + Ammonia => AMP + Diphosphate + GMP (damyloliticus) | Ammonia (damyloliticus) + ATP (damyloliticus) + Xanthosine 5'-phosphate (damyloliticus) => Diphosphate (damyloliticus) + AMP (damyloliticus) + GMP (damyloliticus) | cytoplasmic (damyloliticus) | - | - | -
R11099__cytop_damyloliticus: 2-Iminopropanoate + H2O <=> Pyruvate + Ammonia (damyloliticus) | H2O (damyloliticus) + 2-Iminopropanoate (damyloliticus) <=> Ammonia (damyloliticus) + Pyruvate (damyloliticus) | cytoplasmic (damyloliticus) | - | - | -
R00149__cytop_damyloliticus: 2 ATP + Ammonia + CO2 + H2O => 2 ADP + Orthophosphate + Carbamoyl phosphate (damyloliticus) | Ammonia (damyloliticus) + CO2 (damyloliticus) + 2 ATP (damyloliticus) + H2O (damyloliticus) => 2 ADP (damyloliticus) + Orthophosphate (damyloliticus) + Carbamoyl phosphate (damyloliticus) | cytoplasmic (damyloliticus) | - | - | -
R01398__cytop_damyloliticus: Carbamoyl phosphate + L-Ornithine => Orthophosphate + L-Citrulline (damyloliticus) | L-Ornithine (damyloliticus) + Carbamoyl phosphate (damyloliticus) => L-Citrulline (damyloliticus) + Orthophosphate (damyloliticus) | cytoplasmic (damyloliticus) | - | - | -
R01954__cytop_damyloliticus: ATP + L-Citrulline + L-Aspartate => AMP + Diphosphate + N-(L-Arginino)succinate (damyloliticus) | L-Aspartate (damyloliticus) + L-Citrulline (damyloliticus) + ATP (damyloliticus) => Diphosphate (damyloliticus) + N-(L-Arginino)succinate (damyloliticus) + AMP (damyloliticus) | cytoplasmic (damyloliticus) | - | - | -
R01086__cytop_damyloliticus: N-(L-Arginino)succinate <=> Fumarate + L-Arginine (damyloliticus) | N-(L-Arginino)succinate (damyloliticus) <=> Fumarate (damyloliticus) + L-Arginine (damyloliticus) | cytoplasmic (damyloliticus) | - | - | -
R00566__cytop_damyloliticus: L-Arginine <=> Agmatine + CO2 (damyloliticus) | L-Arginine (damyloliticus) <=> Agmatine (damyloliticus) + CO2 (damyloliticus) | cytoplasmic (damyloliticus) | - | - | -
R01157__cytop_damyloliticus: H2O + Agmatine => Urea + Putrescine (damyloliticus) | Agmatine (damyloliticus) + H2O (damyloliticus) => Putrescine (damyloliticus) + Urea (damyloliticus) | cytoplasmic (damyloliticus) | - | - | -
e_Cofactor__cytop_damyloliticus: 0.2 NADPH + 0.2 NAD+ + 0.2 CoA + 0.2 S-Adenosyl-L-methionine + 0.2 Pyridoxal phosphate + 0.2 FAD + 0.2 Spermidine + 0.2 Thiamine + 0.2 Glutathione + 0.2 FMN + 0.2 Riboflavin + 0.2 Tetrahydrofolate + 0.2 Putrescine => e-Cofactor (damyloliticus) | 0.1757 Spermidine (damyloliticus) + 0.1757 NADPH (damyloliticus) + 0.1757 Tetrahydrofolate (damyloliticus) + 0.1757 FAD (damyloliticus) + 0.1757 NAD+ (damyloliticus) + 0.1757 Thiamine (damyloliticus) + 0.1757 FMN (damyloliticus) + 0.1757 Glutathione (damyloliticus) + 0.1757 Putrescine (damyloliticus) + 0.1757 CoA (damyloliticus) + 0.1757 S-Adenosyl-L-methionine (damyloliticus) + 0.1757 Pyridoxal phosphate (damyloliticus) + 0.1757 Riboflavin (damyloliticus) => e-Cofactor (damyloliticus) | cytoplasmic (damyloliticus) | - | - | -
R01920__cytop_damyloliticus: Putrescine + S-Adenosylmethioninamine <=> Spermidine + H+ + 5'-Methylthioadenosine (damyloliticus) | Putrescine (damyloliticus) + S-Adenosylmethioninamine (damyloliticus) <=> Spermidine (damyloliticus) + 5'-Methylthioadenosine (damyloliticus) + H+ (damyloliticus) | cytoplasmic (damyloliticus) | - | - | -
R02413__cytop_damyloliticus: 3-Dehydroshikimate + NADPH + H+ <=> NADP+ + Shikimate (damyloliticus) | 3-Dehydroshikimate (damyloliticus) + NADPH (damyloliticus) + H+ (damyloliticus) <=> Shikimate (damyloliticus) + NADP+ (damyloliticus) | cytoplasmic (damyloliticus) | - | - | -
R01775__cytop_damyloliticus: L-Homoserine + NADP+ <=> L-Aspartate 4-semialdehyde + NADPH + H+ (damyloliticus) | L-Homoserine (damyloliticus) + NADP+ (damyloliticus) <=> NADPH (damyloliticus) + L-Aspartate 4-semialdehyde (damyloliticus) + H+ (damyloliticus) | cytoplasmic (damyloliticus) | - | - | -